Beta oxidation of di-unsaturated fatty acids (n-6) (peroxisomal) in Homo sapiens
Subsystem of blankName (saracardoso/Metabolic_Models), a genome-scale metabolic model of Homo sapiens. It holds 19 reactions and 11 genes.

- linoleoyl-CoA + O2 => H2O2 + trans,cis,cis-2,9,12-octadecatrienoyl-CoA in the peroxisome. MAR03301 (EC 1.3.3.6), encoded by ACOX3 or ACOX1. PMID 8973539, 10407780, 11356167.
- H2O + trans,cis,cis-2,9,12-octadecatrienoyl-CoA => (3S)-3-hydroxylinoleoyl-CoA in the peroxisome. MAR03302 (EC 4.2.1.17), encoded by HADHA and EHHADH and ECI1 and ECI2. PMID 9920399, 10407780, 7923814, 9568246.
- (3S)-3-hydroxylinoleoyl-CoA + NAD+ => 3-oxolinoleoyl-CoA + H+ + NADH in the peroxisome. MAR03304 (EC 1.1.1.35, 1.1.1.211), encoded by ACAA1 and EHHADH and HSD17B4. PMID 7846063.
- 3-oxolinoleoyl-CoA + CoA => acetyl-CoA + cis,cis-palmito-7,10-dienoyl-CoA in the peroxisome. MAR03305 (EC 2.3.1.16), encoded by ACAA1 and MYO5B. PMID 10407780, 9920399, 7923814, 9568246.
- cis,cis-palmito-7,10-dienoyl-CoA + O2 => H2O2 + trans,cis,cis-2,7,10-hexadecatrienoyl-CoA in the peroxisome. MAR03306 (EC 1.3.3.6), encoded by ACOX3 or ACOX1. PMID 8973539, 10407780, 11356167.
- H2O + trans,cis,cis-2,7,10-hexadecatrienoyl-CoA => (3S)-3-hydroxy-cis,cis-palmito-7,10-dienoyl-CoA in the peroxisome. MAR03307 (EC 4.2.1.17), encoded by HADHA and EHHADH and ECI1 and ECI2. PMID 9920399, 9568246, 7923814, 10407780, 7775433, 10407780.
- (3S)-3-hydroxy-cis,cis-palmito-7,10-dienoyl-CoA + NAD+ => 3-oxo-cis,cis-7,10-hexadecadienoyl-CoA + H+ + NADH in the peroxisome. MAR03309 (EC 1.1.1.35, 1.1.1.211), encoded by ACAA1 and EHHADH and HSD17B4. PMID 10407780, 7775433.
- 3-oxo-cis,cis-7,10-hexadecadienoyl-CoA + CoA => acetyl-CoA + cis,cis-myristo-5,8-dienoyl-CoA in the peroxisome. MAR03310 (EC 2.3.1.16), encoded by ACAA1 and MYO5B. PMID 10407780, 9568246, 7923814, 9920399, 7775433, 10407780.
- cis,cis-myristo-5,8-dienoyl-CoA + O2 => H2O2 + trans-2-cis,cis-5,8-tetradecatrienoyl-CoA in the peroxisome. MAR03311 (EC 1.3.3.6), encoded by ACOX3 or ACOX1. PMID 8973539, 10407780, 11356167. Closed in the default model.
- H2O + trans-2-cis,cis-5,8-tetradecatrienoyl-CoA => 3(S)-hydroxy-(5Z,8Z)-tetradecadienoyl-CoA in the peroxisome. MAR03312 (EC 4.2.1.17), encoded by HADHA and EHHADH and ECI1 and ECI2. PMID 9920399, 10407780, 7923814, 9568246.
- 3(S)-hydroxy-(5Z,8Z)-tetradecadienoyl-CoA + NAD+ => 3-oxo-cis,cis-5,8-tetradecadienoyl-CoA + H+ + NADH in the peroxisome. MAR03314 (EC 1.1.1.35, 1.1.1.211), encoded by ACAA1 and EHHADH and HSD17B4. PMID 11451959.
- 3-oxo-cis,cis-5,8-tetradecadienoyl-CoA + CoA => acetyl-CoA + cis,cis-3,6-dodecadienoyl-CoA in the peroxisome. MAR03315 (EC 2.3.1.16), encoded by ACAA1 and MYO5B. PMID 10407780, 9920399, 7923814, 9568246.
- cis,cis-3,6-dodecadienoyl-CoA => trans,cis-lauro-2,6-dienoyl-CoA in the peroxisome. MAR03316 (EC 5.3.3.8), encoded by HADHA and EHHADH and ECI1 and ECI2. PMID 10407780.
- H2O + trans,cis-lauro-2,6-dienoyl-CoA => (3S)-3-hydroxydodec-cis-6-enoyl-CoA in the peroxisome. MAR03317 (EC 4.2.1.17), encoded by HADHA and EHHADH and ECI1 and ECI2. PMID 9920399, 10407780, 7923814, 9568246.
- (3S)-3-hydroxydodec-cis-6-enoyl-CoA + NAD+ => 3-oxolaur-6-cis-enoyl-CoA + H+ + NADH in the peroxisome. MAR03319 (EC 1.1.1.35, 1.1.1.211), encoded by ACAA1 and EHHADH and HSD17B4.
- 3-oxolaur-6-cis-enoyl-CoA + CoA => 4-cis-decenoyl-CoA + acetyl-CoA in the peroxisome. MAR03320 (EC 2.3.1.16), encoded by ACAA1 and MYO5B. PMID 7923814, 9920399, 10407780, 9568246.
- 4-cis-decenoyl-CoA => 2-trans-4-cis-decadienoyl-CoA + 2 H+ in the peroxisome. MAR03321 (EC 1.3.3.6), encoded by ACOX3 or ACOX1. PMID 8973539, 10407780, 11356167. Closed in the default model.
- 2-trans-4-cis-decadienoyl-CoA + H+ + NADH => NAD+ + trans-3-decenoyl-CoA in the peroxisome. MAR03322 (EC 1.3.1.34), encoded by DECR1 or DECR2. PMID 7775433, 11356164.
- (2E)-decenoyl-CoA <=> trans-3-decenoyl-CoA in the peroxisome. MAR03323 (EC 5.3.3.8), encoded by HADHA and EHHADH and ECI1 and ECI2.

Genes: ACOX3, ACOX1, HADHA, EHHADH, ECI1, ECI2, ACAA1, HSD17B4, MYO5B, DECR1, DECR2